Bradyrhizobium japonicum_GCF_001887695.1 (jmcamza/biotech-strains-gems): Cell Envelope Biosynthesis
Organism: Bradyrhizobium japonicum
132 reactions and 68 genes.
The model file names no subsystems; reactions are grouped by the subsystem or pathway that their identifiers have in BiGG, VMH, KEGG or MetaCyc, so a group may be only a fragment of its pathway.

- Acetoacetyl-ACP + H+ + Nicotinamide adenine dinucleotide phosphate - reduced <=> (3R)-3-Hydroxyacyl-[acyl-carrier protein] + Nicotinamide adenine dinucleotide phosphate in the cytosol. 3-oxoacyl-[acyl-carrier-protein] reductase (n-C4:0) (EC 1.1.1.100), encoded by QIH94_RS35305 [WP_011084957_1] or WP_014494589.1 or WP_071909675.1 or WP_071914667.1.
- (3R)-3-Hydroxyacyl-[acyl-carrier protein] => But-2-enoyl-[acyl-carrier protein] + H2O in the cytosol. 3-hydroxyacyl-[acyl-carrier-protein] dehydratase (n-C4:0) (EC 4.2.1.58), encoded by WP_028151691.1 or WP_063983966.1 or WP_071908917.1.
- But-2-enoyl-[acyl-carrier protein] + H+ + Nicotinamide adenine dinucleotide - reduced => Butyryl-ACP (n-C4:0ACP) + Nicotinamide adenine dinucleotide in the cytosol. Enoyl-[acyl-carrier-protein] reductase (NADH) (n-C4:0) (EC 2.3.1.-), encoded by WP_028148205.1 or WP_071908919.1 or WP_071915559.1.
- Butyryl-ACP (n-C4:0ACP) + H+ + Malonyl-[acyl-carrier protein] => 3-Oxohexanoyl-[acyl-carrier protein] + Acyl carrier protein + CO2 in the cytosol. 3-oxoacyl-[acyl-carrier-protein] synthase (n-C6:0) (EC 2.3.1.86), encoded by WP_071908918.1 or WP_071913243.1 or WP_071914665.1 or WP_071915112.1.
- 3-Oxohexanoyl-[acyl-carrier protein] + H+ + Nicotinamide adenine dinucleotide phosphate - reduced <=> (R)-3-Hydroxyhexanoyl-[acyl-carrier protein] + Nicotinamide adenine dinucleotide phosphate in the cytosol. 3-oxoacyl-[acyl-carrier-protein] reductase (n-C6:0) (EC 2.3.1.86), encoded by QIH94_RS35305 [WP_011084957_1] or WP_014494589.1 or WP_071909675.1 or WP_071914667.1.
- (R)-3-Hydroxyhexanoyl-[acyl-carrier protein] => H2O + Trans-Hex-2-enoyl-[acyl-carrier protein] in the cytosol. 3-hydroxyacyl-[acyl-carrier-protein] dehydratase (n-C6:0) (EC 4.2.1.59), encoded by WP_028151691.1 or WP_063983966.1 or WP_071908917.1.
- H+ + Nicotinamide adenine dinucleotide - reduced + Trans-Hex-2-enoyl-[acyl-carrier protein] => Hexanoyl-ACP (n-C6:0ACP) + Nicotinamide adenine dinucleotide in the cytosol. Enoyl-[acyl-carrier-protein] reductase (NADH) (n-C6:0) (EC 2.3.1.-), encoded by WP_028148205.1 or WP_071908919.1 or WP_071915559.1.
- H+ + Hexanoyl-ACP (n-C6:0ACP) + Malonyl-[acyl-carrier protein] => 3-Oxooctanoyl-[acyl-carrier protein] + Acyl carrier protein + CO2 in the cytosol. 3-oxoacyl-[acyl-carrier-protein] synthase (n-C8:0) (EC 2.3.1.86), encoded by WP_071908918.1 or WP_071913243.1 or WP_071914665.1 or WP_071915112.1.
- 3-Oxooctanoyl-[acyl-carrier protein] + H+ + Nicotinamide adenine dinucleotide phosphate - reduced <=> (R)-3-Hydroxyoctanoyl-[acyl-carrier protein] + Nicotinamide adenine dinucleotide phosphate in the cytosol. 3-oxoacyl-[acyl-carrier-protein] reductase (n-C8:0) (EC 2.3.1.86), encoded by QIH94_RS35305 [WP_011084957_1] or WP_014494589.1 or WP_071909675.1 or WP_071914667.1.
- (R)-3-Hydroxyoctanoyl-[acyl-carrier protein] => H2O + Trans-Oct-2-enoyl-[acyl-carrier protein] in the cytosol. 3-hydroxyacyl-[acyl-carrier-protein] dehydratase (n-C8:0) (EC 4.2.1.59), encoded by WP_028151691.1 or WP_063983966.1 or WP_071908917.1.
- H+ + Nicotinamide adenine dinucleotide - reduced + Trans-Oct-2-enoyl-[acyl-carrier protein] => Nicotinamide adenine dinucleotide + Octanoyl-ACP (n-C8:0ACP) in the cytosol. Enoyl-[acyl-carrier-protein] reductase (NADH) (n-C8:0) (EC 2.3.1.-), encoded by WP_028148205.1 or WP_071908919.1 or WP_071915559.1.
- H+ + Malonyl-[acyl-carrier protein] + Octanoyl-ACP (n-C8:0ACP) => 3-Oxodecanoyl-[acyl-carrier protein] + Acyl carrier protein + CO2 in the cytosol. 3-oxoacyl-[acyl-carrier-protein] synthase (n-C10:0) (EC 2.3.1.86), encoded by WP_071908918.1 or WP_071913243.1 or WP_071914665.1 or WP_071915112.1.
- 3-Oxodecanoyl-[acyl-carrier protein] + H+ + Nicotinamide adenine dinucleotide phosphate - reduced <=> (R)-3-Hydroxydecanoyl-[acyl-carrier protein] + Nicotinamide adenine dinucleotide phosphate in the cytosol. 3-oxoacyl-[acyl-carrier-protein] reductase (n-C10:0) (EC 2.3.1.86), encoded by QIH94_RS35305 [WP_011084957_1] or WP_014494589.1 or WP_071909675.1 or WP_071914667.1.
- (R)-3-Hydroxydecanoyl-[acyl-carrier protein] => H2O + Trans-Dec-2-enoyl-[acyl-carrier protein] in the cytosol. 3-hydroxyacyl-[acyl-carrier-protein] dehydratase (n-C10:0) (EC 4.2.1.59), encoded by WP_028151691.1 or WP_063983966.1 or WP_071908917.1.
- H+ + Nicotinamide adenine dinucleotide - reduced + Trans-Dec-2-enoyl-[acyl-carrier protein] => Decanoyl-ACP (n-C10:0ACP) + Nicotinamide adenine dinucleotide in the cytosol. Enoyl-[acyl-carrier-protein] reductase (NADH) (n-C10:0) (EC 2.3.1.-), encoded by WP_028148205.1 or WP_071908919.1 or WP_071915559.1.
- Decanoyl-ACP (n-C10:0ACP) + H+ + Malonyl-[acyl-carrier protein] => 3-Oxododecanoyl-[acyl-carrier protein] + Acyl carrier protein + CO2 in the cytosol. 3-oxoacyl-[acyl-carrier-protein] synthase (n-C12:0) (EC 2.3.1.86), encoded by WP_071908918.1 or WP_071913243.1 or WP_071914665.1 or WP_071915112.1.
- 3-Oxododecanoyl-[acyl-carrier protein] + H+ + Nicotinamide adenine dinucleotide phosphate - reduced <=> (R)-3-Hydroxydodecanoyl-[acyl-carrier protein] + Nicotinamide adenine dinucleotide phosphate in the cytosol. 3-oxoacyl-[acyl-carrier-protein] reductase (n-C12:0) (EC 2.3.1.86), encoded by QIH94_RS35305 [WP_011084957_1] or WP_014494589.1 or WP_071909675.1 or WP_071914667.1.
- (R)-3-Hydroxydodecanoyl-[acyl-carrier protein] => H2O + Trans-Dodec-2-enoyl-[acyl-carrier protein] in the cytosol. 3-hydroxyacyl-[acyl-carrier-protein] dehydratase (n-C12:0) (EC 4.2.1.59), encoded by WP_028151691.1 or WP_063983966.1 or WP_071908917.1.
- H+ + Nicotinamide adenine dinucleotide - reduced + Trans-Dodec-2-enoyl-[acyl-carrier protein] => Dodecanoyl-ACP (n-C12:0ACP) + Nicotinamide adenine dinucleotide in the cytosol. Enoyl-[acyl-carrier-protein] reductase (NADH) (n-C12:0) (EC 2.3.1.-), encoded by WP_028148205.1 or WP_071908919.1 or WP_071915559.1.
- Dodecanoyl-ACP (n-C12:0ACP) + H+ + Malonyl-[acyl-carrier protein] => 3-Oxotetradecanoyl-[acyl-carrier protein] + Acyl carrier protein + CO2 in the cytosol. 3-oxoacyl-[acyl-carrier-protein] synthase (n-C14:0) (EC 2.3.1.86), encoded by WP_071908918.1 or WP_071913243.1 or WP_071914665.1 or WP_071915112.1.
- 3-Oxotetradecanoyl-[acyl-carrier protein] + H+ + Nicotinamide adenine dinucleotide phosphate - reduced <=> (R)-3-Hydroxytetradecanoyl-[acyl-carrier protein] + Nicotinamide adenine dinucleotide phosphate in the cytosol. 3-oxoacyl-[acyl-carrier-protein] reductase (n-C14:0) (EC 2.3.1.86), encoded by QIH94_RS35305 [WP_011084957_1] or WP_014494589.1 or WP_071909675.1 or WP_071914667.1.
- (R)-3-Hydroxytetradecanoyl-[acyl-carrier protein] => H2O + Trans-Tetradec-2-enoyl-[acyl-carrier protein] in the cytosol. 3-hydroxyacyl-[acyl-carrier-protein] dehydratase (n-C14:0) (EC 4.2.1.59), encoded by WP_028151691.1 or WP_063983966.1 or WP_071908917.1.
- H+ + Nicotinamide adenine dinucleotide - reduced + Trans-Tetradec-2-enoyl-[acyl-carrier protein] => Myristoyl-ACP (n-C14:0ACP) + Nicotinamide adenine dinucleotide in the cytosol. Enoyl-[acyl-carrier-protein] reductase (NADH) (n-C14:0) (EC 2.3.1.-), encoded by WP_028148205.1 or WP_071908919.1 or WP_071915559.1.
- H+ + Malonyl-[acyl-carrier protein] + Myristoyl-ACP (n-C14:0ACP) => 3-Oxohexadecanoyl-[acyl-carrier protein] + Acyl carrier protein + CO2 in the cytosol. 3-oxoacyl-[acyl-carrier-protein] synthase (n-C16:0) (EC 2.3.1.86), encoded by WP_071908918.1 or WP_071913243.1 or WP_071914665.1 or WP_071915112.1.
- 3-Oxohexadecanoyl-[acyl-carrier protein] + H+ + Nicotinamide adenine dinucleotide phosphate - reduced <=> R-3-hydroxypalmitoyl-[acyl-carrier protein] + Nicotinamide adenine dinucleotide phosphate in the cytosol. 3-oxoacyl-[acyl-carrier-protein] reductase (n-C16:0) (EC 2.3.1.86), encoded by QIH94_RS35305 [WP_011084957_1] or WP_014494589.1 or WP_071909675.1 or WP_071914667.1.
- R-3-hydroxypalmitoyl-[acyl-carrier protein] => H2O + Trans-Hexadec-2-enoyl-[acyl-carrier protein] in the cytosol. 3-hydroxyacyl-[acyl-carrier-protein] dehydratase (n-C16:0) (EC 4.2.1.59), encoded by WP_028151691.1 or WP_063983966.1 or WP_071908917.1.
- H+ + Nicotinamide adenine dinucleotide - reduced + Trans-Hexadec-2-enoyl-[acyl-carrier protein] => Nicotinamide adenine dinucleotide + Palmitoyl-ACP (n-C16:0ACP) in the cytosol. Enoyl-[acyl-carrier-protein] reductase (NADH) (n-C16:0) (EC 1.3.1.9), encoded by WP_028148205.1 or WP_071908919.1 or WP_071915559.1.
- H+ + Malonyl-[acyl-carrier protein] + Palmitoyl-ACP (n-C16:0ACP) => 3-Oxooctadecanoyl-[acyl-carrier protein] + Acyl carrier protein + CO2 in the cytosol. 3-oxoacyl-[acyl-carrier-protein] synthase (n-C18:0) (EC 2.3.1.41), encoded by WP_071908918.1 or WP_071913243.1 or WP_071914665.1 or WP_071915112.1.
- 3-Oxooctadecanoyl-[acyl-carrier protein] + H+ + Nicotinamide adenine dinucleotide phosphate - reduced <=> (R)-3-Hydroxyoctadecanoyl-[acyl-carrier protein] + Nicotinamide adenine dinucleotide phosphate in the cytosol. 3-oxoacyl-[acyl-carrier-protein] reductase (n-C18:0) (EC 1.1.1.100), encoded by QIH94_RS35305 [WP_011084957_1] or WP_014494589.1 or WP_071909675.1 or WP_071914667.1.
- (R)-3-Hydroxyoctadecanoyl-[acyl-carrier protein] => H2O + Trans-octadec-2-enoyl-[acyl-carrier protein] in the cytosol. 3-hydroxyacyl-[acyl-carrier-protein] dehydratase (n-C18:0) (EC 4.2.1.61), encoded by WP_028151691.1 or WP_063983966.1 or WP_071908917.1.
- H+ + Nicotinamide adenine dinucleotide - reduced + Trans-octadec-2-enoyl-[acyl-carrier protein] => Nicotinamide adenine dinucleotide + Octadecanoyl-ACP (n-C18:0ACP) in the cytosol. Enoyl-[acyl-carrier-protein] reductase (NADH) (n-C18:0) (EC 1.3.1.9), encoded by WP_028148205.1 or WP_071908919.1 or WP_071915559.1.
- H+ + Nicotinamide adenine dinucleotide phosphate - reduced + Trans-octadec-2-enoyl-[acyl-carrier protein] => Nicotinamide adenine dinucleotide phosphate + Octadecanoyl-ACP (n-C18:0ACP) in the cytosol. Enoyl-[acyl-carrier-protein] reductase (NADPH) (n-C18:0) (EC 1.3.1.10), encoded by WP_028148205.1 or WP_071908919.1.
- Acyl carrier protein + ATP + Tetradecanoate (n-C14:0) => AMP + Myristoyl-ACP (n-C14:0ACP) + Diphosphate in the cytosol. Acyl-[acyl-carrier-protein] synthetase (n-C14:0) (EC 6.2.1.20), encoded by WP_071916289.1 or (QIH94_RS25270 [WP_008130699_1] and WP_071916289.1).
- Acyl carrier protein + ATP + Tetradecenoate (n-C14:1) => AMP + Diphosphate + Cis-tetradec-7-enoyl-[acyl-carrier protein] (n-C14:1) in the cytosol. Acyl-[acyl-carrier-protein] synthetase  (n-C14:1) (EC 6.2.1.20), encoded by WP_071916289.1 or (QIH94_RS25270 [WP_008130699_1] and WP_071916289.1).
- H+ + Malonyl-[acyl-carrier protein] + Cis-tetradec-7-enoyl-[acyl-carrier protein] (n-C14:1) => 3-oxo-cis-palm-9-eoyl-[acyl-carrier protein] + Acyl carrier protein + CO2 in the cytosol. 3-oxoacyl-[acyl-carrier-protein] synthase (n-C16:1) (EC 2.3.1.41), encoded by WP_071908918.1 or WP_071913243.1 or WP_071914665.1 or WP_071915112.1.
- 3-oxo-cis-palm-9-eoyl-[acyl-carrier protein] + H+ + Nicotinamide adenine dinucleotide phosphate - reduced => (R)-3-hydroxy-cis-palm-9-eoyl-[acyl-carrier protein] + Nicotinamide adenine dinucleotide phosphate in the cytosol. 3-oxoacyl-[acyl-carrier-protein] reductase (n-C16:1) (EC 1.1.1.100), encoded by QIH94_RS35305 [WP_011084957_1] or WP_014494589.1 or WP_071909675.1 or WP_071914667.1.
- (R)-3-hydroxy-cis-palm-9-eoyl-[acyl-carrier protein] => H2O + Trans-3-cis-9-palmitoleoyl-[acyl-carrier protein] in the cytosol. 3-hydroxyacyl-[acyl-carrier-protein] dehydratase (n-C16:1) (EC 4.2.1.61), encoded by WP_028151691.1 or WP_063983966.1 or WP_071908917.1.
- H+ + Nicotinamide adenine dinucleotide - reduced + Trans-3-cis-9-palmitoleoyl-[acyl-carrier protein] => Cis-hexadec-9-enoyl-[acyl-carrier protein] (n-C16:1) + Nicotinamide adenine dinucleotide in the cytosol. Enoyl-[acyl-carrier-protein] reductase (NADH) (n-C16:1) (EC 1.3.1.9), encoded by WP_028148205.1 or WP_071908919.1 or WP_071915559.1.
- H+ + Cis-hexadec-9-enoyl-[acyl-carrier protein] (n-C16:1) + Malonyl-[acyl-carrier protein] => 3-oxo-cis-vacc-11-enoyl-[acyl-carrier protein] + Acyl carrier protein + CO2 in the cytosol. 3-oxoacyl-[acyl-carrier-protein] synthase (n-C18:1) (EC 2.3.1.179), encoded by WP_071908918.1 or WP_071913243.1 or WP_071914665.1 or WP_071915112.1.
- 3-oxo-cis-vacc-11-enoyl-[acyl-carrier protein] + H+ + Nicotinamide adenine dinucleotide phosphate - reduced => (R)-3-hydroxy-cis-vacc-11-enoyl-[acyl-carrier protein] + Nicotinamide adenine dinucleotide phosphate in the cytosol. 3-oxoacyl-[acyl-carrier-protein] reductase (n-C18:1) (EC 1.1.1.100), encoded by QIH94_RS35305 [WP_011084957_1] or WP_014494589.1 or WP_071909675.1 or WP_071914667.1.
- (R)-3-hydroxy-cis-vacc-11-enoyl-[acyl-carrier protein] => H2O + Trans-3-cis-11-vacceoyl-[acyl-carrier protein] in the cytosol. 3-hydroxyacyl-[acyl-carrier-protein] dehydratase (n-C18:1) (EC 4.2.1.61), encoded by WP_028151691.1 or WP_063983966.1 or WP_071908917.1.
- H+ + Nicotinamide adenine dinucleotide - reduced + Trans-3-cis-11-vacceoyl-[acyl-carrier protein] => Nicotinamide adenine dinucleotide + Cis-octadec-11-enoyl-[acyl-carrier protein] (n-C18:1) in the cytosol. Enoyl-[acyl-carrier-protein] reductase (NADH) (n-C18:1) (EC 1.3.1.9), encoded by WP_028148205.1 or WP_071908919.1 or WP_071915559.1.
- H+ + Nicotinamide adenine dinucleotide phosphate - reduced + Trans-3-cis-11-vacceoyl-[acyl-carrier protein] => Nicotinamide adenine dinucleotide phosphate + Cis-octadec-11-enoyl-[acyl-carrier protein] (n-C18:1) in the cytosol. Enoyl-[acyl-carrier-protein] reductase (NADPH) (n-C18:1) (EC 1.3.1.10), encoded by WP_028148205.1 or WP_071908919.1.
- Acyl carrier protein + ATP + Hexadecanoate (n-C16:0) => AMP + Palmitoyl-ACP (n-C16:0ACP) + Diphosphate in the cytosol. Acyl-[acyl-carrier-protein] synthetase  (n-C16:0) (EC 6.2.1.20), encoded by WP_071916289.1 or (QIH94_RS25270 [WP_008130699_1] and WP_071916289.1).
- Acyl carrier protein + ATP + Hexadecenoate (n-C16:1) => AMP + Cis-hexadec-9-enoyl-[acyl-carrier protein] (n-C16:1) + Diphosphate in the cytosol. Acyl-[acyl-carrier-protein] synthetase  (n-C16:1), encoded by WP_071916289.1 or (QIH94_RS25270 [WP_008130699_1] and WP_071916289.1).
- Acyl carrier protein + ATP + Octadecenoate (n-C18:1) => AMP + Cis-octadec-11-enoyl-[acyl-carrier protein] (n-C18:1) + Diphosphate in the cytosol. Acyl-[acyl-carrier-protein] synthetase  (n-C18:1), encoded by WP_071916289.1 or (QIH94_RS25270 [WP_008130699_1] and WP_071916289.1).
- Acyl carrier protein + ATP + Octadecanoate (n-C18:0) => AMP + Octadecanoyl-ACP (n-C18:0ACP) + Diphosphate in the cytosol. Acyl-[acyl-carrier-protein] synthetase  (n-C18:0) (EC 6.2.1.20), encoded by QIH94_RS25270 [WP_008130699_1] and WP_071916289.1.
- Acyl carrier protein + ATP + Dodecanoate (n-C12:0) => AMP + Dodecanoyl-ACP (n-C12:0ACP) + Diphosphate in the cytosol. Acyl-[acyl-carrier-protein] synthetase  (n-C12:0) (EC 6.2.1.), encoded by QIH94_RS25270 [WP_008130699_1] and WP_071916289.1.
- Acyl carrier protein + ATP + Decanoate (n-C10:0) => AMP + Decanoyl-ACP (n-C10:0ACP) + Diphosphate in the cytosol. Acyl-[acyl-carrier-protein] synthetase  (n-C10:0) (EC 6.2.1.20), encoded by QIH94_RS25270 [WP_008130699_1] and WP_071916289.1.
- Acyl carrier protein + ATP + Octanoate (n-C8:0) => AMP + Octanoyl-ACP (n-C8:0ACP) + Diphosphate in the cytosol. Acyl-[acyl-carrier-protein] synthetase  (n-C8:0) (EC 6.2.1.), encoded by QIH94_RS25270 [WP_008130699_1] and WP_071916289.1.
- H+ + Nicotinamide adenine dinucleotide phosphate - reduced + Trans-3-cis-9-palmitoleoyl-[acyl-carrier protein] => Cis-hexadec-9-enoyl-[acyl-carrier protein] (n-C16:1) + Nicotinamide adenine dinucleotide phosphate in the cytosol. Enoyl-[acyl-carrier-protein] reductase (NADPH) (n-C16:1) (EC 1.3.1.10), encoded by WP_028148205.1 or WP_071908919.1.
- H+ + Nicotinamide adenine dinucleotide phosphate - reduced + Trans-Hexadec-2-enoyl-[acyl-carrier protein] => Nicotinamide adenine dinucleotide phosphate + Palmitoyl-ACP (n-C16:0ACP) in the cytosol. Enoyl-[acyl-carrier-protein] reductase (NADPH) (n-C16:0) (EC 1.3.1.10), encoded by WP_028148205.1 or WP_071908919.1.
- H+ + Nicotinamide adenine dinucleotide phosphate - reduced + Trans-Tetradec-2-enoyl-[acyl-carrier protein] => Myristoyl-ACP (n-C14:0ACP) + Nicotinamide adenine dinucleotide phosphate in the cytosol. Enoyl-[acyl-carrier-protein] reductase (NADPH) (n-C14:0) (EC 2.3.1.86), encoded by WP_028148205.1 or WP_071908919.1.
- H+ + Nicotinamide adenine dinucleotide phosphate - reduced + Trans-Dodec-2-enoyl-[acyl-carrier protein] => Dodecanoyl-ACP (n-C12:0ACP) + Nicotinamide adenine dinucleotide phosphate in the cytosol. Enoyl-[acyl-carrier-protein] reductase (NADPH) (n-C12:0) (EC 2.3.1.86), encoded by WP_028148205.1 or WP_071908919.1.
- H+ + Nicotinamide adenine dinucleotide phosphate - reduced + Trans-Dec-2-enoyl-[acyl-carrier protein] => Decanoyl-ACP (n-C10:0ACP) + Nicotinamide adenine dinucleotide phosphate in the cytosol. Enoyl-[acyl-carrier-protein] reductase (NADPH) (n-C10:0) (EC 2.3.1.86), encoded by WP_028148205.1 or WP_071908919.1.
- Trans-Dec-2-enoyl-[acyl-carrier protein] <=> Cis-dec-3-enoyl-[acyl-carrier protein] (n-C10:1) in the cytosol. Trans-2-decenoyl-ACP isomerase, encoded by WP_028151691.1 or WP_071908917.1.
- Cis-dec-3-enoyl-[acyl-carrier protein] (n-C10:1) + H+ + Malonyl-[acyl-carrier protein] => 3-oxo-cis-dodec-5-enoyl-[acyl-carrier protein] + Acyl carrier protein + CO2 in the cytosol. 3-oxoacyl-[acyl-carrier-protein] synthase (n-C12:1) (EC 2.3.1.41), encoded by WP_071908918.1 or WP_071913243.1 or WP_071914665.1 or WP_071915112.1.
- 3-oxo-cis-dodec-5-enoyl-[acyl-carrier protein] + H+ + Nicotinamide adenine dinucleotide phosphate - reduced => (R)-3-hydroxy-cis-dodec-5-enoyl-[acyl-carrier protein] + Nicotinamide adenine dinucleotide phosphate in the cytosol. 3-oxoacyl-[acyl-carrier-protein] reductase (n-C12:1) (EC 1.1.1.100), encoded by QIH94_RS35305 [WP_011084957_1] or WP_014494589.1 or WP_071909675.1 or WP_071914667.1.
- (R)-3-hydroxy-cis-dodec-5-enoyl-[acyl-carrier protein] => H2O + Trans-3-cis-5-dodecenoyl-[acyl-carrier protein] in the cytosol. 3-hydroxyacyl-[acyl-carrier-protein] dehydratase (n-C12:1) (EC 4.2.1.61), encoded by WP_028151691.1 or WP_063983966.1 or WP_071908917.1.
- H+ + Nicotinamide adenine dinucleotide - reduced + Trans-3-cis-5-dodecenoyl-[acyl-carrier protein] => Cis-dodec-5-enoyl-[acyl-carrier protein] (n-C12:1) + Nicotinamide adenine dinucleotide in the cytosol. Enoyl-[acyl-carrier-protein] reductase (NADH) (n-C12:1) (EC 1.3.1.9), encoded by WP_028148205.1 or WP_071908919.1 or WP_071915559.1.
- Cis-dodec-5-enoyl-[acyl-carrier protein] (n-C12:1) + H+ + Malonyl-[acyl-carrier protein] => 3-oxo-cis-myristol-7-eoyl-[acyl-carrier protein] + Acyl carrier protein + CO2 in the cytosol. 3-oxoacyl-[acyl-carrier-protein] synthase (n-C14:1) (EC 2.3.1.41), encoded by WP_071908918.1 or WP_071913243.1 or WP_071914665.1 or WP_071915112.1.
- 3-oxo-cis-myristol-7-eoyl-[acyl-carrier protein] + H+ + Nicotinamide adenine dinucleotide phosphate - reduced => (R)-3-hydroxy-cis-myristol-7-eoyl-[acyl-carrier protein] + Nicotinamide adenine dinucleotide phosphate in the cytosol. 3-oxoacyl-[acyl-carrier-protein] reductase (n-C14:1) (EC 1.1.1.100), encoded by QIH94_RS35305 [WP_011084957_1] or WP_014494589.1 or WP_071909675.1 or WP_071914667.1.
- (R)-3-hydroxy-cis-myristol-7-eoyl-[acyl-carrier protein] => H2O + Trans-3-cis-7-myristoleoyl-[acyl-carrier protein] in the cytosol. 3-hydroxyacyl-[acyl-carrier-protein] dehydratase (n-C14:1) (EC 4.2.1.61), encoded by WP_028151691.1 or WP_063983966.1 or WP_071908917.1.
- H+ + Nicotinamide adenine dinucleotide - reduced + Trans-3-cis-7-myristoleoyl-[acyl-carrier protein] => Nicotinamide adenine dinucleotide + Cis-tetradec-7-enoyl-[acyl-carrier protein] (n-C14:1) in the cytosol. Enoyl-[acyl-carrier-protein] reductase (NADH) (n-C14:1) (EC 1.3.1.9), encoded by WP_028148205.1 or WP_071908919.1 or WP_071915559.1.
- H+ + Nicotinamide adenine dinucleotide phosphate - reduced + Trans-3-cis-7-myristoleoyl-[acyl-carrier protein] => Nicotinamide adenine dinucleotide phosphate + Cis-tetradec-7-enoyl-[acyl-carrier protein] (n-C14:1) in the cytosol. Enoyl-[acyl-carrier-protein] reductase (NADPH) (n-C14:1) (EC 1.3.1.10), encoded by WP_028148205.1 or WP_071908919.1.
- H+ + Nicotinamide adenine dinucleotide phosphate - reduced + Trans-3-cis-5-dodecenoyl-[acyl-carrier protein] => Cis-dodec-5-enoyl-[acyl-carrier protein] (n-C12:1) + Nicotinamide adenine dinucleotide phosphate in the cytosol. Enoyl-[acyl-carrier-protein] reductase (NADPH) (n-C12:1) (EC 1.3.1.10), encoded by WP_028148205.1 or WP_071908919.1.
- H+ + Nicotinamide adenine dinucleotide phosphate - reduced + Trans-Oct-2-enoyl-[acyl-carrier protein] => Nicotinamide adenine dinucleotide phosphate + Octanoyl-ACP (n-C8:0ACP) in the cytosol. Enoyl-[acyl-carrier-protein] reductase (NADPH) (n-C8:0) (EC 2.3.1.86), encoded by WP_028148205.1 or WP_071908919.1.
- H+ + Nicotinamide adenine dinucleotide phosphate - reduced + Trans-Hex-2-enoyl-[acyl-carrier protein] => Hexanoyl-ACP (n-C6:0ACP) + Nicotinamide adenine dinucleotide phosphate in the cytosol. Enoyl-[acyl-carrier-protein] reductase (NADPH) (n-C6:0) (EC 2.3.1.86), encoded by WP_028148205.1 or WP_071908919.1.
- But-2-enoyl-[acyl-carrier protein] + H+ + Nicotinamide adenine dinucleotide phosphate - reduced => Butyryl-ACP (n-C4:0ACP) + Nicotinamide adenine dinucleotide phosphate in the cytosol. Enoyl-[acyl-carrier-protein] reductase (NADPH) (n-C4:0) (EC 2.3.1.86), encoded by WP_028148205.1 or WP_071908919.1.
- 2 D-Alanine + ATP <=> ADP + D-Alanyl-D-alanine + H+ + Phosphate in the cytosol. D-alanine-D-alanine ligase (reversible) (EC 6.3.2.4), encoded by WP_071909557.1 or WP_071917205.1.
- D-Alanyl-D-alanine + ATP + UDP-N-acetylmuramoyl-L-alanyl-D-gamma-glutamyl-meso-2,6-diaminopimelate => ADP + H+ + Phosphate + UDP-N-acetylmuramoyl-L-alanyl-D-glutamyl-meso-2,6-diaminopimeloyl-D-alanyl-D-alanine in the cytosol. UDP-N-acetylmuramoyl-L-alanyl-D-glutamyl-meso-2,6-diaminopimeloyl-D-alanyl-D-alanine synthetase (EC 6.3.2.10), encoded by WP_071910389.1.
- Undecaprenyl phosphate + UDP-N-acetylmuramoyl-L-alanyl-D-glutamyl-meso-2,6-diaminopimeloyl-D-alanyl-D-alanine => Undecaprenyl-diphospho-N-acetylmuramoyl-L-alanyl-D-glutamyl-meso-2,6-diaminopimeloyl-D-alanyl-D-alanine + UMP in the cytosol. Phospho-N-acetylmuramoyl-pentapeptide-transferase (meso-2,6-diaminopimelate) (EC 2.7.8.13), encoded by WP_014492955.1.
- UDP-N-acetyl-D-glucosamine + Undecaprenyl-diphospho-N-acetylmuramoyl-L-alanyl-D-glutamyl-meso-2,6-diaminopimeloyl-D-alanyl-D-alanine => H+ + Undecaprenyl-diphospho-N-acetylmuramoyl-(N-acetylglucosamine)-L-ala-D-glu-meso-2,6-diaminopimeloyl-D-ala-D-ala + UDP in the cytosol. UDP-N-acetylglucosamine-N-acetylmuramyl-(pentapeptide)pyrophosphoryl-undecaprenol N-acetylglucosamine transferase (EC 2.4.1.227), encoded by WP_071910395.1.
- Undecaprenyl-diphospho-N-acetylmuramoyl-(N-acetylglucosamine)-L-ala-D-glu-meso-2,6-diaminopimeloyl-D-ala-D-ala [cytosol] <=> Undecaprenyl-diphospho-N-acetylmuramoyl-(N-acetylglucosamine)-L-ala-D-glu-meso-2,6-diaminopimeloyl-D-ala-D-ala [extracellular space]. PBP substrate translocator, no gene assigned.
- Ethanolamine => Acetaldehyde + Ammonium in the cytosol. Ethanolamine ammonia-lyase (EC 4.3.1.7), encoded by WP_071915704.1 and WP_071915705.1.
- ATP [cytosol] + Coenzyme A [cytosol] + Decanoate (n-C10:0) [periplasm] + H+ [periplasm] => AMP [cytosol] + Decanoyl-CoA (n-C10:0CoA) [cytosol] + H+ [cytosol] + Diphosphate [cytosol]. Fatty-acid-CoA ligase (decanoate transport via vectoral Co-A coupling), encoded by WP_071908941.1 or WP_071909290.1 or WP_071909611.1 or WP_071915742.1 or WP_071916070.1 or WP_071916493.1 or WP_071917041.1 or WP_071917764.1.
- Decanoyl-CoA (n-C10:0CoA) + H2O => Coenzyme A + Decanoate (n-C10:0) + H+ in the cytosol. Fatty-acid-CoA thioesterase (decanoate) (EC 3.1.2.2), encoded by WP_071917022.1.
- ATP [cytosol] + Coenzyme A [cytosol] + Dodecanoate (n-C12:0) [periplasm] + H+ [periplasm] => AMP [cytosol] + Dodecanoyl-CoA (n-C12:0CoA) [cytosol] + H+ [cytosol] + Diphosphate [cytosol]. Fatty-acid-CoA ligase (dodecanoate transport via vectoral Co-A coupling), encoded by WP_071908941.1 or WP_071909290.1 or WP_071909611.1 or WP_071915742.1 or WP_071916070.1 or WP_071916493.1 or WP_071917041.1 or WP_071917764.1.
- Dodecanoyl-CoA (n-C12:0CoA) + H2O => Coenzyme A + Dodecanoate (n-C12:0) + H+ in the cytosol. Fatty-acid-CoA thioesterase (dodecanoate) (EC 3.1.2.2), encoded by WP_071917022.1.
- ATP [cytosol] + Coenzyme A [cytosol] + H+ [periplasm] + Tetradecanoate (n-C14:0) [periplasm] => AMP [cytosol] + H+ [cytosol] + Diphosphate [cytosol] + Tetradecanoyl-CoA (n-C14:0CoA) [cytosol]. Fatty-acid-CoA ligase (tetradecanoate transport via vectoral Co-A coupling), encoded by WP_071908941.1 or WP_071909290.1 or WP_071909611.1 or WP_071915742.1 or WP_071916070.1 or WP_071916493.1 or WP_071917041.1 or WP_071917764.1.
- H2O + Tetradecanoyl-CoA (n-C14:0CoA) => Coenzyme A + H+ + Tetradecanoate (n-C14:0) in the cytosol. Fatty-acid-CoA thioesterase (tetradecanoate) (EC 3.1.2.2), encoded by WP_071916217.1 or WP_071917022.1.
- ATP [cytosol] + Coenzyme A [cytosol] + H+ [periplasm] + Tetradecenoate (n-C14:1) [periplasm] => AMP [cytosol] + H+ [cytosol] + Diphosphate [cytosol] + Tetradecenoyl-CoA (n-C14:1CoA) [cytosol]. Fatty-acid-CoA ligase (tetradecenoate transport via vectoral Co-A coupling), encoded by WP_071908941.1 or WP_071909290.1 or WP_071915742.1 or WP_071916070.1 or WP_071917764.1.
- H2O + Tetradecenoyl-CoA (n-C14:1CoA) => Coenzyme A + H+ + Tetradecenoate (n-C14:1) in the cytosol. Fatty-acid-CoA thioesterase (tetradecenoate), encoded by WP_071917022.1.
- ATP [cytosol] + Coenzyme A [cytosol] + H+ [periplasm] + Hexadecanoate (n-C16:0) [periplasm] => AMP [cytosol] + H+ [cytosol] + Palmitoyl-CoA (n-C16:0CoA) [cytosol] + Diphosphate [cytosol]. Fatty-acid-CoA ligase (hexadecanoate transport via vectoral Co-A coupling), encoded by WP_071908941.1 or WP_071909290.1 or WP_071909611.1 or WP_071915742.1 or WP_071916070.1 or WP_071916493.1 or WP_071917041.1 or WP_071917764.1.
- H2O + Palmitoyl-CoA (n-C16:0CoA) => Coenzyme A + H+ + Hexadecanoate (n-C16:0) in the cytosol. Fatty-acid-CoA thioesterase (hexadecanoate) (EC 3.1.2.22), encoded by WP_071916217.1 or WP_071917022.1.
- ATP [cytosol] + Coenzyme A [cytosol] + H+ [periplasm] + Hexadecenoate (n-C16:1) [periplasm] => AMP [cytosol] + H+ [cytosol] + Hexadecenoyl-CoA (n-C16:1CoA) [cytosol] + Diphosphate [cytosol]. Fatty-acid-CoA ligase (hexadecenoate transport via vectoral Co-A coupling), encoded by WP_071908941.1 or WP_071909290.1 or WP_071915742.1 or WP_071916070.1 or WP_071917764.1.
- H2O + Hexadecenoyl-CoA (n-C16:1CoA) => Coenzyme A + H+ + Hexadecenoate (n-C16:1) in the cytosol. Fatty-acid-CoA thioesterase (hexadecenoate), encoded by WP_071916217.1 or WP_071917022.1.
- ATP [cytosol] + Coenzyme A [cytosol] + H+ [periplasm] + Octadecanoate (n-C18:0) [periplasm] => AMP [cytosol] + H+ [cytosol] + Diphosphate [cytosol] + Stearoyl-CoA (n-C18:0CoA) [cytosol]. Fatty-acid-CoA ligase (octadecanoate transport via vectoral Co-A coupling), encoded by WP_071908941.1 or WP_071909290.1 or WP_071915742.1 or WP_071916070.1 or WP_071917764.1.
- H2O + Stearoyl-CoA (n-C18:0CoA) => Coenzyme A + H+ + Octadecanoate (n-C18:0) in the cytosol. Fatty-acid-CoA thioesterase (octadecanoate) (EC 3.1.2.2), encoded by WP_071917022.1.
- ATP [cytosol] + Coenzyme A [cytosol] + H+ [periplasm] + Octadecenoate (n-C18:1) [periplasm] => AMP [cytosol] + H+ [cytosol] + Octadecenoyl-CoA (n-C18:1CoA) [cytosol] + Diphosphate [cytosol]. Fatty-acid-CoA ligase (octadecenoate transport via vectoral Co-A coupling), encoded by WP_071908941.1 or WP_071909290.1 or WP_071915742.1 or WP_071916070.1 or WP_071917764.1.
- H2O + Octadecenoyl-CoA (n-C18:1CoA) => Coenzyme A + H+ + Octadecenoate (n-C18:1) in the cytosol. Fatty-acid-CoA thioesterase (octadecenoate), encoded by WP_071917022.1.
- ATP [cytosol] + Coenzyme A [cytosol] + H+ [periplasm] + Hexanoate (n-C6:0) [periplasm] => AMP [cytosol] + H+ [cytosol] + Hexanoyl-CoA (n-C6:0CoA) [cytosol] + Diphosphate [cytosol]. Fatty-acid-CoA ligase (hexanoate transport via vectoral Co-A coupling), encoded by WP_071908941.1 or WP_071909290.1 or WP_071909611.1 or WP_071915742.1 or WP_071916070.1 or WP_071916493.1 or WP_071917041.1 or WP_071917764.1.
- H2O + Hexanoyl-CoA (n-C6:0CoA) => Coenzyme A + H+ + Hexanoate (n-C6:0) in the cytosol. Fatty-acid-CoA thioesterase (hexanoate), encoded by WP_071917022.1.
- ATP [cytosol] + Coenzyme A [cytosol] + H+ [periplasm] + Octanoate (n-C8:0) [periplasm] => AMP [cytosol] + H+ [cytosol] + Octanoyl-CoA (n-C8:0CoA) [cytosol] + Diphosphate [cytosol]. Fatty-acid-CoA ligase (octanoate transport via vectoral Co-A coupling), encoded by WP_071908941.1 or WP_071909290.1 or WP_071909611.1 or WP_071915742.1 or WP_071916070.1 or WP_071916493.1 or WP_071917041.1 or WP_071917764.1.
- H2O + Octanoyl-CoA (n-C8:0CoA) => Coenzyme A + H+ + Octanoate (n-C8:0) in the cytosol. Fatty-acid-CoA thioesterase (octanoate), encoded by WP_071917022.1.
- Acetyl-CoA + D-Glucosamine 1-phosphate => N-Acetyl-D-glucosamine 1-phosphate + Coenzyme A + H+ in the cytosol. Glucosamine-1-phosphate N-acetyltransferase (EC 2.3.1.157), encoded by WP_071917445.1.
- N-Acetyl-D-glucosamine 1-phosphate + H+ + UTP => Diphosphate + UDP-N-acetyl-D-glucosamine in the cytosol. UDP-N-acetylglucosamine diphosphorylase (EC 2.7.7.23), encoded by WP_071917445.1.
- UDP-N-acetyl-D-glucosamine + Undecaprenyl phosphate => UMP + Undecaprenyl diphospho N-acetyl-glucosamine in the cytosol. UDP-N-acetylglucosamine:undecaprenylphosphate N-acetylglucosamine -1-phosphate transferase, encoded by WP_071912087.1.
- UDP-N-acetyl-D-mannosaminouronate + Undecaprenyl diphospho N-acetyl-glucosamine => H+ + UDP + Undecaprenyl-diphospho-N-acetylglucosamine-N-acetylmannosaminuronate in the cytosol. UDP-N-acetyl-D-mannosaminuronic acid transferase (EC 2.4.1.180), no gene assigned.
- DTDP-4-acetamido-4,6-dideoxy-D-galactose + Undecaprenyl-diphospho-N-acetylglucosamine-N-acetylmannosaminuronate => DTDP + H+ + Undecaprenyl-diphospho N-acetylglucosamine-N-acetylmannosaminuronate-N-acetamido-4,6-dideoxy-D-galactose in the cytosol. DTDP-N-4-acetamido-4,6-dideoxy-D-galactose transferase (EC 2.4.1.325), no gene assigned.
- UDP-N-acetyl-D-glucosamine <=> UDP-N-acetyl-D-mannosamine in the cytosol. UDP-N-acetylglucosamine 2-epimerase (EC 5.1.3.14), encoded by WP_063982164.1.
- H2O + 2 Nicotinamide adenine dinucleotide + UDP-N-acetyl-D-mannosamine => 3 H+ + 2 Nicotinamide adenine dinucleotide - reduced + UDP-N-acetyl-D-mannosaminouronate in the cytosol. UDP-N-acetyl-D-mannosamine oxidoreductase (EC 1.1.1.336), encoded by WP_071912011.1.
- Phosphoenolpyruvate + UDP-N-acetyl-D-glucosamine => Phosphate + UDP-N-acetyl-3-O-(1-carboxyvinyl)-D-glucosamine in the cytosol. UDP-N-acetylglucosamine 1-carboxyvinyltransferase (EC 2.5.1.7), encoded by murA [WP_014491005_1].
- H+ + Nicotinamide adenine dinucleotide phosphate - reduced + UDP-N-acetyl-3-O-(1-carboxyvinyl)-D-glucosamine => Nicotinamide adenine dinucleotide phosphate + UDP-N-acetylmuramate in the cytosol. UDP-N-acetylenolpyruvoylglucosamine reductase (EC 1.3.1.98), encoded by WP_071910397.1.
- L-Alanine + ATP + UDP-N-acetylmuramate => ADP + H+ + Phosphate + UDP-N-acetylmuramoyl-L-alanine in the cytosol. UDP-N-acetylmuramoyl-L-alanine synthetase (EC 6.3.2.8), encoded by WP_071917204.1.
- ATP + D-Glutamate + UDP-N-acetylmuramoyl-L-alanine => ADP + H+ + Phosphate + UDP-N-acetylmuramoyl-L-alanyl-D-glutamate in the cytosol. UDP-N-acetylmuramoyl-L-alanyl-D-glutamate synthetase (EC 6.3.2.9), encoded by WP_071910390.1.
- Meso-2,6-Diaminoheptanedioate + ATP + UDP-N-acetylmuramoyl-L-alanyl-D-glutamate => ADP + H+ + Phosphate + UDP-N-acetylmuramoyl-L-alanyl-D-gamma-glutamyl-meso-2,6-diaminopimelate in the cytosol. UDP-N-acetylmuramoyl-L-alanyl-D-glutamyl-meso-2,6-diaminopimelate synthetase (EC 6.3.2.13), encoded by WP_071910387.1.
- DTTP + D-Glucose 1-phosphate + H+ => DTDPglucose + Diphosphate in the cytosol. Glucose-1-phosphate thymidylyltransferase (EC 2.7.7.24), encoded by WP_071911982.1.
- DTDPglucose => DTDP-4-dehydro-6-deoxy-D-glucose + H2O in the cytosol. DTDPglucose 4,6-dehydratase (EC 4.2.1.46), encoded by WP_063984323.1 or WP_071908735.1 or WP_071911976.1 or WP_071914117.1 or WP_081369439.1.
- DTDP-4-dehydro-6-deoxy-D-glucose + L-Glutamate => 2-Oxoglutarate + DTDP-4-amino-4,6-dideoxy-D-galactose in the cytosol. DTDP-4-amino-4,6-dideoxy-D-glucose transaminase (EC 2.6.1.59), no gene assigned.
- Acetyl-CoA + DTDP-4-amino-4,6-dideoxy-D-galactose => Coenzyme A + DTDP-4-acetamido-4,6-dideoxy-D-galactose + H+ in the cytosol. DTDP-4-amino-4,6-dideoxy-D-glucose acetyltransferase (EC 2.3.1.210), no gene assigned.
- DTDP-4-dehydro-6-deoxy-D-glucose => DTDP-4-dehydro-6-deoxy-L-mannose in the cytosol. DTDP-4-dehydrorhamnose 3,5-epimerase (EC 5.1.3.13), no gene assigned.
- DTDP-4-dehydro-6-deoxy-L-mannose + H+ + Nicotinamide adenine dinucleotide phosphate - reduced => DTDP-L-rhamnose + Nicotinamide adenine dinucleotide phosphate in the cytosol. DTDP-4-dehydrorhamnose reductase (EC 1.1.1.133), no gene assigned.
- D-Glucose 1-phosphate + H+ + UTP => Diphosphate + UDPglucose in the cytosol. UTP-glucose-1-phosphate uridylyltransferase (irreversible) (EC 2.7.7.9), encoded by WP_014498169.1.
- H2O + 2 Nicotinamide adenine dinucleotide + UDPglucose => 3 H+ + 2 Nicotinamide adenine dinucleotide - reduced + UDP-D-glucuronate in the cytosol. UDPglucose 6-dehydrogenase (EC 1.1.1.22), encoded by WP_071909168.1 or WP_071916246.1.
- D-Fructose 6-phosphate + L-Glutamine => D-Glucosamine 6-phosphate + L-Glutamate in the cytosol. Glutamine-fructose-6-phosphate transaminase (EC 2.6.1.16), encoded by WP_063983209.1 or WP_071917574.1.
- D-Glucosamine 1-phosphate <=> D-Glucosamine 6-phosphate in the cytosol. Phosphoglucosamine mutase (EC 5.4.2.10), encoded by WP_071909589.1 or WP_071916242.1.
- D-Glutamate <=> L-Glutamate in the cytosol. Glutamate racemase (EC 5.1.1.3), encoded by WP_071912414.1.
- H2O + Two disacharide linked murein units, pentapeptide crosslinked tetrapeptide (A2pm->D-ala) (middle of chain) => D-Alanine + Two disacharide linked murein units, tetrapeptide corsslinked tetrapeptide (A2pm->D-ala) (middle of chain) in the extracellular space. Murein D,D-carboxypeptidase (murein5px4p) (periplasm) (EC 3.4.16.4), encoded by WP_071909291.1.
- H2O + Three disacharide linked murein units (pentapeptide crosslinked tetrapeptide (A2pm->D-ala) tetrapeptide corsslinked tetrapeptide (A2pm->D-ala)) (middle of chain) => D-Alanine + Three disacharide linked murein units (tetrapeptide crosslinked tetrapeptide (A2pm->D-ala) & tetrapeptide corsslinked tetrapeptide (A2pm->D-ala)) (middle of chain) in the extracellular space. Murein D,D-carboxypeptidase (murein5px4px4p) (periplasm) (EC 3.4.16.4), encoded by WP_071909291.1.
- H2O + Two linked disacharide pentapeptide murein units (uncrosslinked, middle of chain) => D-Alanine + Two linked disacharide pentapeptide and tetrapeptide murein units (uncrosslinked, middle of chain) in the extracellular space. Murein D,D-carboxypeptidase (murein5p5p) (periplasm) (EC 3.4.16.4), encoded by WP_071909291.1.
- H2O + Two linked disacharide pentapeptide and tetrapeptide murein units (uncrosslinked, middle of chain) => D-Alanine + Two linked disacharide tetrapeptide murein units (uncrosslinked, middle of chain) in the extracellular space. Murein D,D-carboxypeptidase (murein5p4p) (periplasm) (EC 3.4.16.4), encoded by WP_071909291.1.
- H2O + Two linked disacharide pentapeptide and tripeptide murein units (uncrosslinked, middle of chain) => D-Alanine + Two linked disacharide tetrapeptide and tripeptide murein units (uncrosslinked, middle of chain) in the extracellular space. Murein D,D-carboxypeptidase (murein5p3p) (periplasm) (EC 3.4.16.4), encoded by WP_071909291.1.
- H2O + 1D-myo-Inositol 1-phosphate => Myo-Inositol + Phosphate in the cytosol. Myo-inositol 1-phosphatase (EC 3.1.3.25), encoded by WP_014491808.1 or WP_028150910.1 or WP_071909515.1.
- H2O + Undecaprenyl diphosphate => H+ + Phosphate + Undecaprenyl phosphate in the cytosol. Undecaprenyl-diphosphatase, encoded by WP_071908863.1.
- Undecaprenyl phosphate + Uridine 5''-diphospho-{beta}-4-deoxy-4-amino-L-arabinose => Undecaprenyl phosphate-4-amino-4-deoxy-L-arabinose + UDP in the cytosol. Undecaprenyl phosphate 4-amino-4-deoxy L-arabinose synthase, encoded by WP_071912244.1 or WP_071914140.1.
- H2O + Undecaprenyl diphosphate => H+ + Phosphate + Undecaprenyl phosphate in the periplasm. Undecaprenyl-diphosphatase (periplasm), no gene assigned.
- ATP + 0.02 1,2-Diacylglycerol (E.coli) => ADP + H+ + 0.02 Phosphatidate (E.coli) in the cytosol. Diacylglycerol kinase, encoded by QIH94_RS27005 [WP_014496149_1].
- H2O + 0.02 Phosphatidate (E.coli) => Phosphate + 0.02 1,2-Diacylglycerol (E.coli) in the cytosol. Phosphatidate phosphatase, no gene assigned.
- GDP-D-mannose + H2O => GDP + H+ + D-Mannose in the cytosol. GDP-mannose mannosyl hydrolase, encoded by WP_071916109.1.
- GDP-D-mannose + H2O => GMP + 2 H+ + D-Mannose 1-phosphate in the cytosol. GDP-mannose phyrophosphatase (EC 3.6.1.21), encoded by WP_071916105.1.
- GDP + H+ + D-Mannose 1-phosphate => GDP-D-mannose + Phosphate in the cytosol. Mannose-1-phosphate guanylyltransferase (GDP) (EC 2.7.7.22), encoded by WP_063986521.1 or WP_071917338.1.